One subsystem of MG1655_limonene (neilswainston/subliminal), a genome-scale metabolic model of Escherichia coli str. K-12 substr. MG1655: 9 reactions and 10 genes.
The model file names no subsystems; reactions are grouped by the subsystem or pathway that their identifiers have in BiGG, VMH, KEGG or MetaCyc, so a group may be only a fragment of its pathway.

- L-Alanine ⇌ D-Alanine in the cytosol. Alanine racemase (EC 5.1.1.1), encoded by alr [b4053] or dadX [b1190].
- D-Alanine + FAD + H2O → FADH2 + Ammonium + Pyruvate in the cytosol. D-Amino acid dehydrogenase (EC 1.4.99.1), encoded by dadA [b1189].
- 2-Oxoglutarate + L-Alanine ⇌ L-Glutamate + Pyruvate in the cytosol. L-alanine transaminase (EC 2.6.1.2), no gene assigned.
- 2-Oxoglutarate + L-Aspartate ⇌ L-Glutamate + Oxaloacetate in the cytosol. Aspartate transaminase (EC 2.6.1.1), encoded by aspC [b0928].
- L-Asparagine + H2O → L-Aspartate + Ammonium in the periplasm. L-asparaginase (EC 3.5.1.1, 3.5.1.38, 3.5.5.4), encoded by ansB [b2957].
- L-Asparagine + H2O → L-Aspartate + Ammonium in the cytosol. L-asparaginase (EC 3.5.1.1, 3.5.1.38, 3.5.5.4), encoded by ansA [b1767] or iaaA [b0828].
- L-Aspartate + ATP + L-Glutamine + H2O → AMP + L-Asparagine + L-Glutamate + H+ + Diphosphate in the cytosol. Asparagine synthase (glutamine-hydrolysing) (EC 6.3.5.4), encoded by asnB [b0674].
- L-Aspartate + ATP + Ammonium → AMP + L-Asparagine + H+ + Diphosphate in the cytosol. Asparagine synthetase (EC 6.3.1.1, 6.3.5.4), encoded by asnA [b3744].
- L-Aspartate → Fumarate + Ammonium in the cytosol. L-aspartase (EC 4.3.1.1), encoded by aspA [b4139].

Genes: alr, dadX, ansA, iaaA, ansB, asnB, asnA, aspA, aspC, dadA

Subsystem: Alanine and Aspartate Metabolism